Pentose and glucuronate interconversions in Yarrowia lipolytica
Subsystem of Genome-scale model of Yarrowia lipolytica W29 (yhong075-sketch/iyali26_gem), a genome-scale metabolic model of Yarrowia lipolytica. It holds 14 reactions and 16 genes.

- UDP-D-glucose + H2O + 2 NAD <=> 3 H+_p+1 + 2 NADH + UDP-D-glucuronate in the cytoplasm. UDP-glucose:NAD+ 6-oxidoreductase (EC 1.1.1.22), encoded by YALI1_D02781g [YALI1D02781g].
- H+_p+1 + NADPH + L-arabinose => NADP(+)_C21H28N7O17P3 + L-arabinitol in the cytoplasm. arabinose reductase (EC 1.1.1.21, 1.1.1.-), encoded by YALI1_D09870g [YALI1D09870g].
- NADP(+)_C21H28N7O17P3 + D-arabinose => H+_p+1 + NADPH + D-arabinono-1,4-lactone in the cytoplasm. D-arabinose 1-dehydrogenase (NADP) (EC 1.1.1.117), encoded by YALI1_A21000g [YALI1A21000g] or COBRAProtein124 [YALI1A15863g] or YALI1_B09211g [YALI1B09211g] or YALI1_B28394g [YALI1B28394g] or YALI1_C12619g [YALI1C12619g] or YALI1_C18771g [YALI1C18771g] or YALI1_D05111g [YALI1D05111g] or YALI1_E22041g [YALI1E22041g] or YALI1_F10224g [YALI1F10224g].
- oxygen + D-arabinono-1,4-lactone <=> hydrogen peroxide + dehydro-D-arabinono-1,4-lactone + H+_p+1 in the cytoplasm. D-arabinono-1,4-lactone oxidase (EC 1.1.3.37), encoded by COBRAProtein265 [YALI1A22228g].
- H+_p+1 + NADPH + D-xylose => NADP(+)_C21H28N7O17P3 + xylitol in the cytoplasm. xylose reductase (EC 1.1.1.21, 1.1.1.307, 1.1.1.431), encoded by YALI1_D09870g [YALI1D09870g].
- NAD + xylitol => NADH + D-xylulose in the cytoplasm. xylitol dehydrogenase (D-xyulose-forming) (EC 1.1.1.9, 1.1.1.14), encoded by COBRAProtein140 [YALI1E15452g].
- ATP + D-xylulose => ADP + D-xylulose 5-phosphate in the cytoplasm. xylulokinase (EC 2.7.1.17), encoded by YALI1_F14583g [YALI1F14583g].
- NADH + D-xylulose <=> NAD + D-arabinitol in the cytoplasm. arabinitol dehydrogenase (EC 1.1.1.11), no gene assigned.
- NAD + D-arabinitol <=> NADH + D-arabinose in the cytoplasm. D-arabinitol:NAD+ 2-oxidoreductase (EC 1.1.1.250), encoded by YALI1_F03452g [YALI1F03452g].
- NAD + D-arabinose => NADH + D-arabinono-1,4-lactone in the cytoplasm. D-arabinose 1-dehydrogenase (NAD) (EC 1.1.1.116), encoded by YALI1_F38466g [YALI1F38466g].
- ATP + D-arabinose <=> ADP + D-Arabinose 5-phosphate + 2 H+_p+1 in the cytoplasm. ATP:D-arabinose 5-phosphotransferase (EC 2.7.1.54), no gene assigned.
- H+_p+1 + NADH + erythrose <=> NAD + erythritol in the cytoplasm. erythrose reductase (EC 1.1.1.21), no gene assigned.
- D-ribulose 5-phosphate <=> D-Arabinose 5-phosphate + 2 H+_p+1 in the cytoplasm. D-arabinose-5-phosphate aldose-ketose-isomerase (EC 5.3.1.13), no gene assigned.
- D-erythrose 4-phosphate + ADP <=> ATP + erythrose in the cytoplasm. erythrose kinase, no gene assigned.

Genes: YALI1_D09870g, COBRAProtein265, YALI1_F38466g, YALI1_A21000g, COBRAProtein124, YALI1_B09211g, YALI1_B28394g, YALI1_C12619g, YALI1_C18771g, YALI1_D05111g, YALI1_E22041g, YALI1_F10224g, COBRAProtein140, YALI1_F14583g, YALI1_D02781g, YALI1_F03452g